725.21 (emmamglass/PATHGENN): Pyrimidine metabolism
Organism: Haemophilus influenzae biotype aegyptius
66 reactions and 41 genes.
The model file names no subsystems; reactions are grouped by the subsystem or pathway that their identifiers have in BiGG, VMH, KEGG or MetaCyc, so a group may be only a fragment of its pathway.
Identifiers like hif:HIBPF_17420 are KEGG genes, often of other species, which seem to stand in for this genome's matching genes.

1. 2',3'-Cyclic UMP 3'-nucleotidohydrolase, EC 3.1.4.16
   2',3'-Cyclic UMP + H2O ⇌ 3'-UMP + H+  (cytosol)
   Genes: hif:HIBPF_17420 or vne:CFK40_00060

2. 3'-nucleotidase (3'-UMP), EC 3.1.3.6
   H2O + 3'-UMP → Uridine + Phosphate  (cytosol)
   Genes: hif:HIBPF_17420 or vne:CFK40_00060

3. Uridine:Phosphate Alpha-D-Ribosyltransferase, EC 2.4.2.2, 2.4.2.3
   Phosphate + Uridine ⇌ Uracil + Ribose 1-phosphate  (cytosol)
   Genes: hif:HIBPF_02230

4. UMP diphosphorylase, EC 2.4.2.9
   Uracil + PRPP → UMP + PPi + H+  (cytosol)
   Genes: hif:HIBPF_06040 or hin:HI0459

5. ITP:uridine 5'-phosphotransferase, EC 2.7.1.48
   ITP + Uridine ⇌ IDP + H+ + UMP  (cytosol)
   Genes: abat:CFX1CAM_0174 or hif:HIBPF_19560

6. ITP:cytidine 5'-phosphotransferase, EC 2.7.1.48
   ITP + Cytidine ⇌ CMP + H+ + IDP  (cytosol)
   Genes: abat:CFX1CAM_0174 or hif:HIBPF_19560

7. dUTP:uridine 5'-phosphotransferase, EC 2.7.1.48
   dUTP + Uridine ⇌ dUDP + H+ + UMP  (cytosol)
   Genes: abat:CFX1CAM_0174 or hif:HIBPF_19560

8. dGTP:uridine 5'-phosphotransferase, EC 2.7.1.48
   dGTP + Uridine ⇌ H+ + UMP + dGDP  (cytosol)
   Genes: abat:CFX1CAM_0174 or hif:HIBPF_19560

9. GTP:uridine 5'-phosphotransferase, EC 2.7.1.48
   GTP + Uridine ⇌ GDP + H+ + UMP  (cytosol)
   Genes: abat:CFX1CAM_0174 or hif:HIBPF_19560

10. UTP:uridine 5'-phosphotransferase, EC 2.7.1.48
   UTP + Uridine ⇌ UDP + H+ + UMP  (cytosol)
   Genes: abat:CFX1CAM_0174 or hif:HIBPF_19560

11. dCTP:uridine 5'-phosphotransferase, EC 2.7.1.48
   Uridine + dCTP ⇌ H+ + UMP + dCDP  (cytosol)
   Genes: abat:CFX1CAM_0174 or hif:HIBPF_19560

12. dTTP:uridine 5'-phosphotransferase, EC 2.7.1.48
   Uridine + TTP ⇌ H+ + UMP + dTDP  (cytosol)
   Genes: abat:CFX1CAM_0174 or hif:HIBPF_19560

13. ATP:uridine 5'-phosphotransferase, EC 2.7.1.48
   ATP + Uridine ⇌ ADP + H+ + UMP  (cytosol)
   Genes: abat:CFX1CAM_0174 or hif:HIBPF_19560

14. dATP:uridine 5'-phosphotransferase, EC 2.7.1.48
   dATP + Uridine ⇌ H+ + UMP + dADP  (cytosol)
   Genes: abat:CFX1CAM_0174 or hif:HIBPF_19560

15. Rxnqt-4150, EC 3.1.3.5
   H2O + UMP → Phosphate + Uridine  (cytosol)
   Genes: hif:HIBPF_20370 or hif:HIBPF_16810 or hip:CGSHiEE_04680 or bana:BARAN1_0251 or vne:CFK40_00060

16. Cytidine Deaminase, EC 3.5.4.5
   H2O + H+ + Cytidine ⇌ NH3 + Uridine  (cytosol)
   Genes: dau:Daud_2046 or hif:HIBPF_07070

17. Ump Kinase, EC 2.7.4.14, 2.7.4.22, 2.7.4.4
   ATP + H+ + UMP ⇌ ADP + UDP  (cytosol)
   Genes: hif:HIBPF_05950 or hip:CGSHiEE_03825 or hif:HIBPF_12020

18. dATP:cytidine 5'-phosphotransferase, EC 2.7.1.48
   dATP + Cytidine ⇌ CMP + H+ + dADP  (cytosol)
   Genes: abat:CFX1CAM_0174 or hif:HIBPF_19560

19. dTTP:cytidine 5'-phosphotransferase, EC 2.7.1.48
   TTP + Cytidine ⇌ dTDP + CMP + H+  (cytosol)
   Genes: abat:CFX1CAM_0174 or hif:HIBPF_19560

20. Dtdp Phosphotransferase, EC 2.7.4.6
   ATP + dTDP ⇌ ADP + TTP  (cytosol)
   Genes: hip:CGSHiEE_07650

21. Thymidylate Kinase, EC 2.7.4.12, 2.7.4.13, 2.7.4.9
   ATP + H+ + dTMP ⇌ ADP + dTDP  (cytosol)
   Genes: hif:HIBPF_18730

22. dCTP:cytidine 5'-phosphotransferase, EC 2.7.1.48
   dCTP + Cytidine ⇌ CMP + dCDP + H+  (cytosol)
   Genes: abat:CFX1CAM_0174 or hif:HIBPF_19560

23. Dcdp Phosphotransferase, EC 2.7.4.6
   ATP + dCDP ⇌ ADP + dCTP  (cytosol)
   Genes: hip:CGSHiEE_07650

24. Dctp Deaminase, EC 3.5.4.13
   H2O + H+ + dCTP ⇌ NH3 + dUTP  (cytosol)
   Genes: hif:HIBPF_19570

25. dUTP:cytidine 5'-phosphotransferase, EC 2.7.1.48
   dUTP + Cytidine ⇌ CMP + H+ + dUDP  (cytosol)
   Genes: abat:CFX1CAM_0174 or hif:HIBPF_19560

26. Dudp Phosphotransferase, EC 2.7.4.6
   ATP + dUDP ⇌ ADP + dUTP  (cytosol)
   Genes: hip:CGSHiEE_07650

27. Dutp Pyrophosphatase, EC 3.6.1.19, 3.6.1.23
   H2O + dUTP → PPi + 2 H+ + dUMP  (cytosol)
   Genes: cst:CLOST_0588 or hif:HIBPF_02030 or hin:HI0954

28. 5'-Nucleotidase (Dump), EC 3.1.3.5
   dUMP + H2O → Phosphate + Deoxyuridine  (cytosol)
   Genes: hif:HIBPF_20370 or hif:HIBPF_16810 or hip:CGSHiEE_04680 or bana:BARAN1_0251 or vne:CFK40_00060

29. deoxyuridine:orthophosphate 2-deoxy-D-ribosyltransferase, EC 2.4.2.1, 2.4.2.23, 2.4.2.3
   Deoxyuridine + Phosphate ⇌ deoxyribose-1-phosphate + Uracil  (cytosol)
   Genes: hif:HIBPF_02230 or hif:HIBPF_18160

30. 5,6-Dihydrouracil:NAD+ oxidoreductase, EC 1.3.1.1
   Hydrouracil + NAD ⇌ NADH + H+ + Uracil  (cytosol)
   Genes: abri:DFR85_02865

31. ATP:deoxyuridine 5'-phosphotransferase, EC 2.7.1.21
   ATP + Deoxyuridine ⇌ ADP + H+ + dUMP  (cytosol)
   Genes: hif:HIBPF_18050

32. 5,10-Methylenetetrahydrofolate:dUMP C-methyltransferase, EC 2.1.1.45
   5-10-Methylenetetrahydrofolate + dUMP → dTMP + Dihydrofolate  (cytosol)
   Genes: hip:CGSHiEE_07490

33. 5'-nucleotidase (dTMP), EC 3.1.3.35, 3.1.3.5
   dTMP + H2O → Thymidine + Phosphate  (cytosol)
   Genes: hif:HIBPF_20370 or hif:HIBPF_16810 or hip:CGSHiEE_04680 or bana:BARAN1_0251 or vne:CFK40_00060

34. ATP:thymidine 5'-phosphotransferase, EC 2.7.1.21
   Thymidine + ATP ⇌ dTMP + ADP + H+  (cytosol)
   Genes: hif:HIBPF_18050

35. ATP:dUMP phosphotransferase, EC 2.7.4.4, 2.7.4.9
   ATP + H+ + dUMP ⇌ ADP + dUDP  (cytosol)
   Genes: hif:HIBPF_18730

36. 2'-Deoxyuridine 5'-diphosphate:oxidized-thioredoxin, EC 1.17.4.1
   UDP + trdrd ⇌ H2O + dUDP + trdox  (cytosol)
   Genes: hin:HI1660 or hif:HIBPF_05820

37. Thioredoxin Reductase (Nadph), EC 1.6.4.5, 1.8.1.9
   NADPH + H+ + trdox ⇌ NADP + trdrd  (cytosol)
   Genes: nge:Natgr_3698 or ipo:Ilyop_2474 or goq:ACH46_10195 or hif:HIBPF_11160

38. 2'-Deoxycytidine diphosphate:oxidized-thioredoxin 2'-oxidoreductase, EC 1.17.4.1
   CDP + trdrd ⇌ H2O + dCDP + trdox  (cytosol)
   Genes: hin:HI1660 or hif:HIBPF_05820

39. Cytidylate Kinase, EC 2.7.4.14, 2.7.4.25
   ATP + H+ + dCMP ⇌ ADP + dCDP  (cytosol)
   Genes: hif:HIBPF_05950 or hip:CGSHiEE_03825

40. Deoxycytidine aminohydrolase, EC 3.5.4.14, 3.5.4.5
   H2O + H+ + Deoxycytidine ⇌ NH3 + Deoxyuridine  (cytosol)
   Genes: dau:Daud_2046 or hif:HIBPF_07070

41. dGTP:cytidine 5'-phosphotransferase, EC 2.7.1.48
   dGTP + Cytidine ⇌ CMP + H+ + dGDP  (cytosol)
   Genes: abat:CFX1CAM_0174 or hif:HIBPF_19560

42. 2',3'-Cyclic CMP 3'-nucleotidohydrolase, EC 3.1.4.16
   2',3'-Cyclic CMP + H2O ⇌ 3'-CMP + H+  (cytosol)
   Genes: hif:HIBPF_17420 or vne:CFK40_00060

43. 3'-nucleotidase (3'-cMP), EC 3.1.3.6
   H2O + 3'-CMP → Cytidine + Phosphate  (cytosol)
   Genes: hif:HIBPF_17420 or vne:CFK40_00060

44. UTP:cytidine 5'-phosphotransferase, EC 2.7.1.48
   UTP + Cytidine ⇌ UDP + CMP + H+  (cytosol)
   Genes: abat:CFX1CAM_0174 or hif:HIBPF_19560

45. ATP:cytidine 5'-phosphotransferase, EC 2.7.1.-, 2.7.1.213, 2.7.1.48
   ATP + Cytidine ⇌ ADP + CMP + H+  (cytosol)
   Genes: abat:CFX1CAM_0174 or hif:HIBPF_19560

46. GTP:cytidine 5'-phosphotransferase, EC 2.7.1.-, 2.7.1.48
   GTP + Cytidine ⇌ GDP + CMP + H+  (cytosol)
   Genes: abat:CFX1CAM_0174 or hif:HIBPF_19560

47. 5'-Nucleotidase (Dcmp), EC 3.1.3.-, 3.1.3.5
   dCMP + H2O → Deoxycytidine + Phosphate  (cytosol)
   Genes: hif:HIBPF_20370 or hif:HIBPF_16810 or hip:CGSHiEE_04680 or bana:BARAN1_0251 or vne:CFK40_00060

48. Cytidine-5'-Monophosphate Phosphohydrolase, EC 3.1.3.5, 3.1.3.91
   H2O + CMP → Phosphate + Cytidine  (cytosol)
   Genes: hif:HIBPF_20370 or hif:HIBPF_16810 or hip:CGSHiEE_04680 or bana:BARAN1_0251 or vne:CFK40_00060

49. ATP:UDP phosphotransferase, EC 2.7.4.6
   ATP + UDP ⇌ ADP + UTP  (cytosol)
   Genes: hip:CGSHiEE_07650

50. CTP synthase, EC 6.3.4.2
   H2O + ATP + L-Glutamine + UTP → ADP + Phosphate + L-Glutamate + CTP + 2 H+  (cytosol)
   Genes: hhm:BN341_18130 or hif:HIBPF_11910

51. ATP:CDP phosphotransferase, EC 2.7.4.6
   CDP + ATP ⇌ ADP + CTP  (cytosol)
   Genes: hip:CGSHiEE_07650

52. CTP aminohydrolase, EC 3.5.4.13
   H2O + CTP + H+ ⇌ NH3 + UTP  (cytosol)
   Genes: hif:HIBPF_19570

53. Utp:Ammonia Ligase (Adp-Forming), EC 6.3.4.2
   ATP + NH3 + UTP → ADP + Phosphate + CTP + 2 H+  (cytosol)
   Genes: hhm:BN341_18130 or hif:HIBPF_11910

54. Ctp Diphosphohydrolase (Diphosphate-Forming), EC 3.6.1.-, 3.6.1.65, 3.6.1.8
   CTP + H2O → PPi + CMP + 2 H+  (cytosol)
   Genes: hif:HIBPF_18690

55. Uridine triphosphate pyrophosphohydrolase, EC 3.6.1.19, 3.6.1.8
   H2O + UTP → PPi + 2 H+ + UMP  (cytosol)
   Genes: hif:HIBPF_18690

56. Atp:2'-Deoxy-5-Hydroxymethylcytidine-5'-Diphosphate Phosphotransferase, EC 2.7.4.6
   2'-Deoxy-5-hydroxymethylcytidine-5'-diphosphate + ATP ⇌ 2'-Deoxy-5-hydroxymethylcytidine-5'-triphosphate + ADP  (cytosol)
   Genes: hip:CGSHiEE_07650

57. Cytidylate Kinase, EC 2.7.4.14, 2.7.4.25
   ATP + CMP + H+ ⇌ ADP + CDP  (cytosol)
   Genes: hif:HIBPF_05950 or hip:CGSHiEE_03825

58. ODCase, EC 4.1.1.23
   Orotidylic acid + H+ → CO2 + UMP  (cytosol)
   Genes: hif:HIBPF_06000

59. 5-Methylcytosine aminohydrolase, EC 3.5.4.1
   5-Methylcytosine + H2O + H+ ⇌ Thymine + NH3  (cytosol)
   Genes: sutk:FG381_03895

60. 5,6-Dihydrothymine:NAD+ oxidoreductase, EC 1.3.1.1
   Dihydrothymine + NAD ⇌ NADH + H+ + Thymine  (cytosol)
   Genes: abri:DFR85_02865

61. Cytosine aminohydrolase, EC 3.5.4.1
   Cytosine + H2O + H+ → NH3 + Uracil  (cytosol)
   Genes: sutk:FG381_03895

62. CARBPSYN-RXN, EC 6.3.5.5
   H2O + 2 ATP + L-Glutamine + H2CO3 → 2 ADP + Phosphate + L-Glutamate + 2 H+ + Carbamoylphosphate  (cytosol)
   Genes: haxi:HAALTHF_04080n

63. (S)-dihydroorotate:quinone oxidoreductase, EC 1.3.5.2
   S-Dihydroorotate + Chinone ⇌ Orotate + Quinol  (cytosol)
   Genes: hif:HIBPF_07680

64. OPRT, EC 2.4.2.10
   PPi + H+ + Orotidylic acid ⇌ PRPP + Orotate  (cytosol)
   Genes: hif:HIBPF_02150

65. Udpglucose Pyrophosphohydrolase, EC 3.6.1.45, 3.6.1.8, 3.6.1.9
   H2O + UDP-glucose → 2 H+ + Glucose-1-phosphate + UMP  (cytosol)
   Genes: hif:HIBPF_18690

66. 3-Hydroxypropionate:Nadp+ Oxidoreductase, EC 1.1.1.-, 1.1.1.298
   Hydracrylic acid + NADP ⇌ 3-Oxopropanoate + NADPH + H+  (cytosol)
   Genes: hif:HIBPF_07730